Vitamin B6 metabolism in Streptococcus pneumoniae MNZ11b
Subsystem of AGORA2 Streptococcus pneumoniae MNZ11b, a genome-scale metabolic model of Streptococcus pneumoniae MNZ11b, version 2.01. It holds 4 reactions and 5 genes.

reaction | equation | compartment | EC | gene rule | PMID
4HTHRS: 4-Hydroxy-L-threonine synthase | H2O + O-Phospho-4-hydroxy-L-threonine → 4-Hydroxy-L-threonine + phosphate | cytosol | 4.2.3.1 | SP3UMMC_RS0100920 | -
E4PD: Erythrose 4-phosphate dehydrogenase | D-Erythrose 4-phosphate + H2O + NAD+ ⇌ 4-Phospho-D-erythronate + 2 H+ + NADH | cytosol | 1.2.1.72 | 1315307.3.1724.peg | -
PLPS: Pyridoxine biosynthesis glutamine amidotransferase | Glyceraldehyde 3-phosphate + L-glutamine + D-ribulose 5-phosphate(2-) → L-glutamate + 3 H2O + H+ + phosphate + Pyridoxal 5-phosphate | cytosol | 2.4.2.- | SP3UMMC_RS0109805 or SP3UMMC_RS0109800 | -
PYDXK: Pyridoxal Kinase | ATP + Pyridoxal → ADP + H+ + Pyridoxal 5-phosphate | cytosol | 2.7.1.35 | 1315307.3.1015_12.peg | -